ModelinRefCondition_sqdg182_9_12_c (bgoli/cbmpy-dev): Galactolipids metabolism
Organism: an organism or community that the file does not name
23 reactions.
The model file names no subsystems; reactions are grouped by the subsystem or pathway that their identifiers have in BiGG, VMH, KEGG or MetaCyc, so a group may be only a fragment of its pathway.

reaction | equation | compartment | EC | gene rule | PMID
PAPA183_6_9_12: Phosphatidate phosphatase (n-C18_3) | H2O + 1,2-dioctadec-6-9-12-trienoyl-sn-glycerol 3-phosphate => Phosphate + 1,2-Diacyl-sn-glycerol (dioctadec-6-9-12-trienoyl, n-C18_3) | cytosol | - | - | -
MGDG183_6_9_12: UDPgalactose_1,2-diacylglycerol 3-beta-D-galactosyltransferase (n-C18_3) | UDPgalactose + 1,2-Diacyl-sn-glycerol (dioctadec-6-9-12-trienoyl, n-C18_3) => H+ + UDP + 1,2-Diacyl-3-beta-D-galactosyl-sn-glycerol (n-C18_3) | cytosol | - | - | -
DGDG183_6_9_12: digalactosyldiacylglycerol synthase (n-C18_3) | UDPgalactose + 1,2-Diacyl-3-beta-D-galactosyl-sn-glycerol (n-C18_3) => UDP + Digalactosyl-diacylglycerol(n-C18_3) | cytosol | - | - | -
PAPA181_9: Phosphatidate phosphatase (n-C18_1) | H2O + 1,2-dioctadec-9-enoyl-sn-glycerol 3-phosphate => Phosphate + 1,2-Diacyl-sn-glycerol (dioctadec-9-enoyl, n-C18_1) | cytosol | - | - | -
MGDG181_9: UDPgalactose_1,2-diacylglycerol 3-beta-D-galactosyltransferase (n-C18_1) | UDPgalactose + 1,2-Diacyl-sn-glycerol (dioctadec-9-enoyl, n-C18_1) => H+ + UDP + 1,2-Diacyl-3-beta-D-galactosyl-sn-glycerol (n-C18_1) | cytosol | - | - | -
DGDG181_9: digalactosyldiacylglycerol synthase (n-C18_1) | UDPgalactose + 1,2-Diacyl-3-beta-D-galactosyl-sn-glycerol (n-C18_1) => UDP + Digalactosyl-diacylglycerol(n-C18_1) | cytosol | - | - | -
PAPA184_6_9_12_15: Phosphatidate phosphatase (n-C18_4) | H2O + 1,2-dioctadec-6-9-12-15-tetraenoyl-sn-glycerol 3-phosphate => Phosphate + 1,2-Diacyl-sn-glycerol (dioctadec-6-9-12-15-tetraenoyl, n-C18_4) | cytosol | - | - | -
MGDG184_6_9_12_15: UDPgalactose_1,2-diacylglycerol 3-beta-D-galactosyltransferase (n-C18_4) | UDPgalactose + 1,2-Diacyl-sn-glycerol (dioctadec-6-9-12-15-tetraenoyl, n-C18_4) => H+ + UDP + 1,2-Diacyl-3-beta-D-galactosyl-sn-glycerol (n-C18_4) | cytosol | - | - | -
DGDG184_6_9_12_15: digalactosyldiacylglycerol synthase (n-C18_4) | UDPgalactose + 1,2-Diacyl-3-beta-D-galactosyl-sn-glycerol (n-C18_4) => UDP + Digalactosyl-diacylglycerol(n-C18_4) | cytosol | - | - | -
PAPA182_9_12: Phosphatidate phosphatase (n-C18_2) | H2O + 1,2-dioctadec-9-12-dienoyl-sn-glycerol 3-phosphate => Phosphate + 1,2-Diacyl-sn-glycerol (dioctadec-9-12-dienoyl, n-C18_2) | cytosol | - | - | -
MGDG182_9_12: UDPgalactose_1,2-diacylglycerol 3-beta-D-galactosyltransferase (n-C18_2) | UDPgalactose + 1,2-Diacyl-sn-glycerol (dioctadec-9-12-dienoyl, n-C18_2) => H+ + UDP + 1,2-Diacyl-3-beta-D-galactosyl-sn-glycerol (n-C18_2) | cytosol | - | - | -
DGDG182_9_12: digalactosyldiacylglycerol synthase (n-C18_2) | UDPgalactose + 1,2-Diacyl-3-beta-D-galactosyl-sn-glycerol (n-C18_2) => UDP + Digalactosyl-diacylglycerol(n-C18_2) | cytosol | - | - | -
MGDG160: UDPgalactose_1,2-diacylglycerol 3-beta-D-galactosyltransferase (n-C16_0) | UDPgalactose + 1,2-Diacyl-sn-glycerol (dihexadecanoyl, n-C16_0) => H+ + 1,2-Diacyl-3-beta-D-galactosyl-sn-glycerol (n-C16) + UDP | cytosol | - | - | -
DGDG160: digalactosyldiacylglycerol synthase (n-C16_0) | UDPgalactose + 1,2-Diacyl-3-beta-D-galactosyl-sn-glycerol (n-C16) => Digalactosyl-diacylglycerol(n-C16) + UDP | cytosol | - | - | -
MGDG161: UDPgalactose_1,2-diacylglycerol 3-beta-D-galactosyltransferase (n-C16_1) | UDPgalactose + 1,2-Diacyl-sn-glycerol (dihexadec-9-enoyl, n-C16_1) => H+ + UDP + 1,2-Diacyl-3-beta-D-galactosyl-sn-glycerol (n-C16_1) | cytosol | - | - | -
DGDG161: digalactosyldiacylglycerol synthase (n-C16_1) | UDPgalactose + 1,2-Diacyl-3-beta-D-galactosyl-sn-glycerol (n-C16_1) => UDP + Digalactosyl-diacylglycerol(n-C16_1) | cytosol | - | - | -
MGDG181: UDPgalactose_1,2-diacylglycerol 3-beta-D-galactosyltransferase (n-C18_1) | UDPgalactose + 1,2-Diacyl-sn-glycerol (dioctadec-11-enoyl, n-C18_1) => H+ + UDP + 1,2-Diacyl-3-beta-D-galactosyl-sn-glycerol (n-C18_1) | cytosol | - | - | -
DGDG181: digalactosyldiacylglycerol synthase (n-C18_1) | UDPgalactose + 1,2-Diacyl-3-beta-D-galactosyl-sn-glycerol (n-C18_1) => UDP + Digalactosyl-diacylglycerol(n-C18_1) | cytosol | - | - | -
MGDG180: UDPgalactose_1,2-diacylglycerol 3-beta-D-galactosyltransferase (n-C18_0) | UDPgalactose + 1,2-Diacyl-sn-glycerol (dioctadecanoyl, n-C18_0) => H+ + UDP + 1,2-Diacyl-3-beta-D-galactosyl-sn-glycerol (n-C18_0) | cytosol | - | - | -
DGDG180: digalactosyldiacylglycerol synthase (n-C18_0) | UDPgalactose + 1,2-Diacyl-3-beta-D-galactosyl-sn-glycerol (n-C18_0) => UDP + Digalactosyl-diacylglycerol(n-C18_0) | cytosol | - | - | -
PAPA183_9_12_15: Phosphatidate phosphatase (n-C18_3) | H2O + 1,2-dioctadec-9-12-15-trienoyl-sn-glycerol 3-phosphate => Phosphate + 1,2-Diacyl-sn-glycerol (dioctadec-9-12-15-trienoyl, n-C18_3) | cytosol | - | - | -
MGDG183_9_12_15: UDPgalactose_1,2-diacylglycerol 3-beta-D-galactosyltransferase (n-C18_3) | UDPgalactose + 1,2-Diacyl-sn-glycerol (dioctadec-9-12-15-trienoyl, n-C18_3) => H+ + UDP + 1,2-Diacyl-3-beta-D-galactosyl-sn-glycerol (n-C18_3) | cytosol | - | - | -
DGDG183_9_12_15: digalactosyldiacylglycerol synthase (n-C18_3) | UDPgalactose + 1,2-Diacyl-3-beta-D-galactosyl-sn-glycerol (n-C18_3) => UDP + Digalactosyl-diacylglycerol(n-C18_3) | cytosol | - | - | -